1403336.3 (emmamglass/PATHGENN): Butanoate metabolism
Organism: Porphyromonas gingivalis AJW4
5 reactions and 9 genes.
The model file names no subsystems; reactions are grouped by the subsystem or pathway that their identifiers have in BiGG, VMH, KEGG or MetaCyc, so a group may be only a fragment of its pathway.
Gene identifiers with a prefix, such as pgi:PG_0687, appear to be sequence matches in KEGG and can belong to other species.

reaction | equation | compartment | EC | gene rule | PMID
Succinate-Semialdehyde:Nadp+ Oxidoreductase (Coa-Acylating) | NADPH + H+ + Succinyl-CoA <=> 4-Oxobutanoate + NADP + CoA | cytosol | 1.2.1.76 | pgi:PG_0687 | -
4-Hydroxybutanoate:NAD+ oxidoreductase | NADH + H+ + 4-Oxobutanoate <=> NAD + 4-Hydroxybutanoate | cytosol | 1.1.1.61, 1.2.1.16 | pgi:PG_0689 | -
RXN-8889 | 4-Hydroxybutanoate + Acetyl-CoA <=> Acetate + 4-Hydroxybutyryl-CoA | cytosol | 2.8.3.- | pgt:PGTDC60_0229 or pcag:NCTC12856_01248 or med:MELS_0437 or pgn:PGN_0725 | -
Butanoyl-CoA:acetate CoA-transferase | Acetate + Butyryl-CoA <=> Butyrate + Acetyl-CoA | cytosol | 2.8.3.8 | pgi:PG_1066 or pgt:PGTDC60_1133 | -
Vinylacetyl-CoA delta3-delta2-isomerase | 3-Butenoyl-CoA <=> Crotonyl-CoA | cytosol | 5.3.3.3 | pgi:PG_0692 | -